A KEGG organism pathway
Organism: Verrucomicrobia bacterium IMCC26134 (Prokaryotes > Bacteria > Verrucomicrobiota > unclassified Verrucomicrobia)
Genes are placed on KEGG's reference pathway by orthology. The organism may not use every step.

Reaction sequence 1:
1. beta-D-Glucose 6-phosphate => D-Glucono-1,5-lactone 6-phosphate. beta-D-Glucose 6-phosphate + NADP+ <=> D-Glucono-1,5-lactone 6-phosphate + NADPH + H+ (R02736, EC 1.1.1.363, 1.1.1.49). Catalysed by glucose-6-phosphate 1-dehydrogenase: IMCC26134_09595. Alternatively: beta-D-Glucose 6-phosphate + NAD+ <=> D-Glucono-1,5-lactone 6-phosphate + NADH + H+ (R10907, EC 1.1.1.363). Catalysed by glucose-6-phosphate 1-dehydrogenase: IMCC26134_09595.
2. D-Glucono-1,5-lactone 6-phosphate => 6-Phospho-D-gluconate. D-Glucono-1,5-lactone 6-phosphate + H2O <=> 6-Phospho-D-gluconate (R02035, EC 3.1.1.31). Catalysed by 6-phosphogluconolactonase: IMCC26134_09585.
3. 6-Phospho-D-gluconate => D-Ribulose 5-phosphate. 6-Phospho-D-gluconate + NADP+ <=> D-Ribulose 5-phosphate + CO2 + NADPH + H+ (R01528, EC 1.1.1.44). Catalysed by 6-phosphogluconate dehydrogenase: IMCC26134_13295. Alternatively: 6-Phospho-D-gluconate + NAD+ <=> D-Ribulose 5-phosphate + CO2 + NADH + H+ (R10221, EC 1.1.1.343). Catalysed by 6-phosphogluconate dehydrogenase: IMCC26134_13295.
4. D-Ribulose 5-phosphate <=> D-Xylulose 5-phosphate (R01529, EC 5.1.3.1). Catalysed by ribulose-phosphate 3-epimerase: IMCC26134_05630.
5. From the product of step 3: D-Ribulose 5-phosphate <=> D-Ribose 5-phosphate. D-Ribose 5-phosphate <=> D-Ribulose 5-phosphate (R01056, EC 5.3.1.6). Catalysed by ribose 5-phosphate isomerase B: IMCC26134_03430.
6. D-Ribose 5-phosphate + D-Xylulose 5-phosphate <=> Sedoheptulose 7-phosphate + D-Glyceraldehyde 3-phosphate. Sedoheptulose 7-phosphate + D-Glyceraldehyde 3-phosphate <=> D-Ribose 5-phosphate + D-Xylulose 5-phosphate (R01641, EC 2.2.1.1). Catalysed by transketolase: IMCC26134_01975, IMCC26134_01980, IMCC26134_03910.
7. Sedoheptulose 7-phosphate + D-Glyceraldehyde 3-phosphate <=> D-Erythrose 4-phosphate + D-Fructose 6-phosphate (R08575, EC 2.2.1.2). Catalysed by transaldolase: IMCC26134_01415.
8. D-Erythrose 4-phosphate + D-Xylulose 5-phosphate <=> D-Fructose 6-phosphate + D-Glyceraldehyde 3-phosphate. D-Fructose 6-phosphate + D-Glyceraldehyde 3-phosphate <=> D-Erythrose 4-phosphate + D-Xylulose 5-phosphate (R01067, EC 2.2.1.1). Catalysed by transketolase: IMCC26134_01975, IMCC26134_01980, IMCC26134_03910.
9. D-Fructose 6-phosphate <=> alpha-D-Glucose 6-phosphate. alpha-D-Glucose 6-phosphate <=> D-Fructose 6-phosphate (R13199, EC 5.3.1.9). Catalysed by glucose-6-phosphate isomerase: pgi (IMCC26134_07600).
10. alpha-D-Glucose 6-phosphate <=> beta-D-Glucose 6-phosphate (R02739, EC 5.3.1.9). Catalysed by glucose-6-phosphate isomerase: pgi.

Reaction sequence 2 (genes listed for only part of it):
1. D-Ribulose 5-phosphate + Formaldehyde <=> D-arabino-Hex-3-ulose 6-phosphate. Reaction R05338. No gene is listed for this step.
2. D-arabino-Hex-3-ulose 6-phosphate <=> D-Fructose 6-phosphate. Reaction R05339. No gene is listed for this step.
3. D-Fructose 6-phosphate => D-Fructose 1,6-bisphosphate. ATP + D-Fructose 6-phosphate <=> ADP + D-Fructose 1,6-bisphosphate (R00756, EC 2.7.1.11). Catalysed by ATP-dependent phosphofructokinase / diphosphate-dependent phosphofructokinase: IMCC26134_14495.
4. D-Fructose 1,6-bisphosphate <=> D-Glyceraldehyde 3-phosphate. D-Fructose 1,6-bisphosphate <=> Glycerone phosphate + D-Glyceraldehyde 3-phosphate (R01068, EC 4.1.2.13). Catalysed by fructose-bisphosphate aldolase, class II: IMCC26134_08830.

Further reactions:
2-Dehydro-3-deoxy-6-phospho-D-gluconate <=> D-Glyceraldehyde 3-phosphate + Pyruvate (R05605, EC 4.1.2.14). Catalysed by 2-dehydro-3-deoxyphosphogluconate aldolase / (4S)-4-hydroxy-2-oxoglutarate aldolase: IMCC26134_01305.
D-Ribose 5-phosphate <=> 5-Phospho-alpha-D-ribose 1-diphosphate. ATP + D-Ribose 5-phosphate <=> AMP + 5-Phospho-alpha-D-ribose 1-diphosphate (R01049, EC 2.7.6.1). Catalysed by ribose-phosphate pyrophosphokinase: IMCC26134_06440.
2-Dehydro-3-deoxy-D-gluconate => 2-Dehydro-3-deoxy-6-phospho-D-gluconate. ATP + 2-Dehydro-3-deoxy-D-gluconate <=> ADP + 2-Dehydro-3-deoxy-6-phospho-D-gluconate (R01541, EC 2.7.1.45). Catalysed by 2-dehydro-3-deoxygluconokinase: IMCC26134_10040.
D-Fructose 6-phosphate <=> D-Fructose 1,6-bisphosphate. Diphosphate + D-Fructose 6-phosphate <=> Orthophosphate + D-Fructose 1,6-bisphosphate (R00764, EC 2.7.1.90). Catalysed by diphosphate-dependent phosphofructokinase: IMCC26134_11620; ATP-dependent phosphofructokinase / diphosphate-dependent phosphofructokinase: IMCC26134_14495.
alpha-D-Glucose 6-phosphate <=> beta-D-Fructose 6-phosphate (R02740, EC 5.3.1.9). Catalysed by glucose-6-phosphate isomerase: pgi.
D-Gluconic acid => 6-Phospho-D-gluconate. ATP + D-Gluconic acid <=> ADP + 6-Phospho-D-gluconate (R01737, EC 2.7.1.12). Catalysed by gluconokinase: IMCC26134_13535.
D-Ribose <=> D-Ribose 5-phosphate. ATP + D-Ribose <=> ADP + D-Ribose 5-phosphate (R01051, EC 2.7.1.15). Catalysed by ribokinase: IMCC26134_12715.
alpha-D-Ribose 1-phosphate <=> D-Ribose 5-phosphate (R01057, EC 5.4.2.2). Catalysed by phosphoglucomutase: IMCC26134_03935.
2-Deoxy-D-ribose 5-phosphate <=> D-Glyceraldehyde 3-phosphate. 2-Deoxy-D-ribose 5-phosphate <=> D-Glyceraldehyde 3-phosphate + Acetaldehyde (R01066, EC 4.1.2.4). Catalysed by deoxyribose-phosphate aldolase: IMCC26134_07930.
Deoxyribose <=> 2-Deoxy-D-ribose 5-phosphate. 2-Deoxy-D-ribose 5-phosphate + ADP <=> Deoxyribose + ATP (R02750, EC 2.7.1.15). Catalysed by ribokinase: IMCC26134_12715.

Name of this pathway: Pentose phosphate pathway - Verrucomicrobia bacterium IMCC26134
KEGG pathway vba00030
Class: Metabolism > Carbohydrate metabolism

Modules complete in this genome:
Pentose phosphate pathway (Pentose phosphate cycle) (M00004)
PRPP biosynthesis, ribose-5P => PRPP (M00005)
Pentose phosphate pathway, oxidative phase, glucose-6P => ribulose-5P (M00006)
Pentose phosphate pathway, non-oxidative phase, fructose-6P => ribose-5P (M00007)
